SRR9222511.asm1 (Gibbons-Lab/2021_microbiome_course_data): Tyrosine, Tryptophan, and Phenylalanine Metabolism
Organism: an organism or community that the file does not name
20 reactions and 30 genes.
The model file names no subsystems; reactions are grouped by the subsystem or pathway that their identifiers have in BiGG, VMH, KEGG or MetaCyc, so a group may be only a fragment of its pathway.

- D-Erythrose 4-phosphate + H2O + Phosphoenolpyruvate -> 2-Dehydro-3-deoxy-D-arabino-heptonate 7-phosphate + Phosphate in the cytosol. 3-deoxy-D-arabino-heptulosonate 7-phosphate synthetase (EC 2.5.1.54), encoded by k141_1377_69 or k141_2214_108.
- 2-Dehydro-3-deoxy-D-arabino-heptonate 7-phosphate -> 3-Dehydroquinate + Phosphate in the cytosol. 3-dehydroquinate synthase (EC 4.2.3.4), encoded by k141_1494_195.
- 3-Dehydroquinate -> 3-Dehydroshikimate + H2O in the cytosol. 3-dehydroquinate dehydratase, irreversible (EC 4.2.1.10), encoded by k141_1494_133 or k141_1494_195 or k141_1580_53.
- 3-Dehydroshikimate + H+ + Nicotinamide adenine dinucleotide phosphate - reduced <-> Nicotinamide adenine dinucleotide phosphate + Shikimate in the cytosol. Shikimate dehydrogenase (EC 1.1.1.25, 1.1.1.282), encoded by k141_1494_195 or k141_361_109.
- ATP + Shikimate -> ADP + H+ + Shikimate 5-phosphate in the cytosol. Shikimate kinase (EC 2.7.1.71), encoded by k141_1494_195 or k141_610_130.
- Phosphoenolpyruvate + Shikimate 5-phosphate <-> 5-O-(1-Carboxyvinyl)-3-phosphoshikimate + Phosphate in the cytosol. 3-phosphoshikimate 1-carboxyvinyltransferase (EC 2.5.1.19), encoded by k141_1494_195 or k141_1494_271 or k141_1966_3 or k141_218_41.
- 5-O-(1-Carboxyvinyl)-3-phosphoshikimate -> Chorismate + Phosphate in the cytosol. Chorismate synthase (EC 4.2.3.5), encoded by k141_2549_89.
- Chorismate + L-Glutamine -> Anthranilate + L-Glutamate + H+ + Pyruvate in the cytosol. Anthranilate synthase (EC 4.1.3.27), encoded by k141_1030_29 or k141_1030_30 or k141_1476_2 or (k141_1030_27 and k141_1476_2) or (k141_1030_28 and k141_1030_30) or (k141_1030_29 and k141_1030_30) or (k141_1030_29 and k141_1476_2) or (k141_1030_30 and k141_1476_3).
- Anthranilate + 5-Phospho-alpha-D-ribose 1-diphosphate -> Diphosphate + N-(5-Phospho-D-ribosyl)anthranilate in the cytosol. Anthranilate phosphoribosyltransferase (EC 2.4.2.18), encoded by k141_1030_28 or k141_1030_29 or k141_1476_2.
- N-(5-Phospho-D-ribosyl)anthranilate -> 1-(2-Carboxyphenylamino)-1-deoxy-D-ribulose 5-phosphate in the cytosol. Phosphoribosylanthranilate isomerase (irreversible) (EC 5.3.1.24), encoded by k141_1030_26 or k141_1030_27 or k141_2397_2 or k141_401_2.
- 1-(2-Carboxyphenylamino)-1-deoxy-D-ribulose 5-phosphate + H+ -> C'-(3-Indolyl)-glycerol 3-phosphate + CO2 + H2O in the cytosol. Indole-3-glycerol-phosphate synthase (EC 4.1.1.48), encoded by k141_1030_26 or k141_1030_27 or k141_2397_3.
- C'-(3-Indolyl)-glycerol 3-phosphate + L-Serine -> Glyceraldehyde 3-phosphate + H2O + L-Tryptophan in the cytosol. Tryptophan synthase (indoleglycerol phosphate) (EC 4.2.1.20), encoded by k141_1030_25 or k141_1030_31 or (k141_1030_25 and k141_1030_31) or (k141_1030_25 and k141_1494_16) or (k141_1030_25 and k141_1030_31 and k141_1494_16).
- C'-(3-Indolyl)-glycerol 3-phosphate -> Glyceraldehyde 3-phosphate + Indole in the cytosol. Tryptophan synthase (indoleglycerol phosphate) (EC 4.1.2.8, 4.2.1.20), encoded by k141_1030_25 or k141_1030_31 or (k141_1030_25 and k141_1030_31).
- Indole + L-Serine -> H2O + L-Tryptophan in the cytosol. Tryptophan synthase (indole) (EC 4.2.1.122, 4.2.1.20), encoded by k141_1030_31 or k141_1494_16 or (k141_1030_25 and k141_1030_31).
- 2-Oxoglutarate + L-Phenylalanine <-> L-Glutamate + Phenylpyruvate in the cytosol. Phenylalanine transaminase (EC 2.6.1.1, 2.6.1.5, 2.6.1.57, 2.6.1.9), encoded by k141_1124_51 or k141_2121_31 or k141_238_2 or k141_401_11 or (k141_1124_51 and k141_238_2).
- 2-Oxoglutarate + L-Tyrosine <-> 3-(4-Hydroxyphenyl)pyruvate + L-Glutamate in the cytosol. Tyrosine transaminase (EC 2.6.1.1, 2.6.1.5, 2.6.1.57, 2.6.1.9), encoded by k141_1124_51 or k141_2121_31 or k141_238_2 or k141_401_11 or (k141_1124_51 and k141_238_2).
- 3-(4-Hydroxyphenyl)pyruvate + L-Glutamate -> 2-Oxoglutarate + L-Tyrosine in the cytosol. Tyrosine transaminase  irreversible (EC 2.6.1.1, 2.6.1.5, 2.6.1.57, 2.6.1.9), encoded by k141_1124_51 or k141_2121_31.
- Chorismate -> Prephenate in the cytosol. Chorismate mutase (EC 5.4.99.5), encoded by k141_1377_69 or k141_2212_2 or k141_2214_108 or k141_2214_110.
- Nicotinamide adenine dinucleotide + Prephenate -> 3-(4-Hydroxyphenyl)pyruvate + CO2 + Nicotinamide adenine dinucleotide - reduced in the cytosol. Prephenate dehydrogenase (EC 1.3.1.12), encoded by k141_1494_271 or k141_2212_2.
- H+ + Prephenate -> CO2 + H2O + Phenylpyruvate in the cytosol. Prephenate dehydratase (EC 4.2.1.51, 4.2.1.91), encoded by k141_2214_108 or k141_2214_110.

Genes: k141_1030_28, k141_1030_29, k141_1476_2, k141_1030_30, k141_1030_27, k141_1476_3, k141_1377_69, k141_2212_2, k141_2214_108, k141_2214_110, k141_2549_89, k141_1494_195, k141_1494_133, k141_1580_53, k141_1030_26, k141_2397_3, k141_1124_51, k141_2121_31, k141_238_2, k141_401_11, k141_1494_271, k141_2397_2, k141_401_2, k141_1966_3, k141_218_41, k141_361_109, k141_610_130, k141_1030_25, k141_1030_31, k141_1494_16